Reactions with no subsystem in Streptococcus agalactiae LMG 15084
Subsystem of AGORA2 Streptococcus agalactiae LMG 15084, a genome-scale metabolic model of Streptococcus agalactiae LMG 15084, version 2.01. It holds 13 reactions and 18 genes.

1. ATP synthase (four protons for one ATP), EC 3.6.3.14
   ADP [cytosol] + 4 H+ [extracellular space] + phosphate [cytosol] => ATP [cytosol] + H2O [cytosol] + 3 H+ [cytosol]
   Genes: SAG0083_RS115415 and SAG0083_RS115410 and unknown gene and (SAG0083_RS115425 or WP_000068054.1) and SAG0083_RS115405 and unknown genes and SAG0083_RS115420 and unknown gene

2. cytochrome oxidase bd (ubiquinol-8: 2 protons), EC 1.10.3.14
   2 H+ [cytosol] + 0.5 O2 [cytosol] + Ubiquinol-8 [cytosol] => H2O [cytosol] + 2 H+ [extracellular space] + Ubiquinone-8 [cytosol]
   Genes: 1105274.3.1686_17.peg or 1105274.3.1687.peg

3. flavin reductase (NAD), EC 1.5.1.36, 1.5.1.41
   H+ + NADH + Riboflavin => NAD+ + Reduced riboflavin  (cytosol)
   Genes: SAG0083_RS114295

4. ferredoxin oxidoreductase, EC 1.18.1.2
   Reduced ferredoxin + NADP+ <=> Oxidized ferredoxin + H+ + NADPH  (cytosol)
   Genes: WP_001044158.1

5. hydrogenase (ubiquinone-8: 2 protons), EC 1.12.99.6
   Hydrogen [cytosol] + 2 H+ [cytosol] + Ubiquinone-8 [cytosol] => 2 H+ [extracellular space] + Ubiquinol-8 [cytosol]
   Genes: unknown genes and (SAG0083_RS112715 or WP_000151499.1) and unknown genes

6. NADH dehydrogenase (ubiquinone-8 ), EC 1.6.5.3
   H+ + NADH + Ubiquinone-8 => NAD+ + Ubiquinol-8  (cytosol)
   Genes: QOR44_RS08480 or SAG0083_RS118010 or SAG0083_RS112720 or QOR44_RS02615

7. NADH dehydrogenase (ubiquinone-8 & 3.5 protons), EC 1.6.5.3
   4.5 H+ [cytosol] + NADH [cytosol] + Ubiquinone-8 [cytosol] => 3.5 H+ [extracellular space] + NAD+ [cytosol] + Ubiquinol-8 [cytosol]
   Genes: WP_000137253.1 or nox

8. NADH dehydrogenase (demethylmenaquinone-8 & 2.8 protons), EC 1.6.5.3
   2-Demethylmenaquinone 8 [cytosol] + 3.8 H+ [cytosol] + NADH [cytosol] => 2-Demethylmenaquinol 8 [cytosol] + 2.8 H+ [extracellular space] + NAD+ [cytosol]
   Genes: nox or WP_000137253.1

9. NADH dehydrogenase (demethylmenaquinone-8 & 0 protons), EC 1.6.5.3
   2-Demethylmenaquinone 8 + H+ + NADH => 2-Demethylmenaquinol 8 + NAD+  (cytosol)
   Genes: QOR44_RS02615 or SAG0083_RS112720 or SAG0083_RS118010 or QOR44_RS08480

10. cytochrome oxidase bd (menaquinol-8: 2 protons), EC 1.10.3.12
   2 H+ [cytosol] + Menaquinol 8 [cytosol] + 0.5 O2 [cytosol] => H2O [cytosol] + 2 H+ [extracellular space] + Menaquinone 8 [cytosol]
   Genes: 1105274.3.1686_17.peg or 1105274.3.1687.peg

11. NADH dehydrogenase (menaquinone-8 & 0 protons), EC 1.6.5.3
   H+ + Menaquinone 8 + NADH => Menaquinol 8 + NAD+  (cytosol)
   Genes: SAG0083_RS112720 or QOR44_RS02615 or SAG0083_RS118010 or QOR44_RS08480

12. NADH dehydrogenase (menaquinone-8 & 2 protons), EC 1.6.5.3
   3 H+ [cytosol] + Menaquinone 8 [cytosol] + NADH [cytosol] => 2 H+ [extracellular space] + Menaquinol 8 [cytosol] + NAD+ [cytosol]
   Genes: WP_000137253.1 or nox

13. bio1
   0.0079397 10-Formyltetrahydrofolate + 0.0079397 2-Demethylmenaquinone 8 + 0.0079397 5-Methyltetrahydrofolate + 0.0079397 acyl carrier protein + 0.0018061 Peptidoglycan polymer (n subunits) + 0.0079397 Adenosylcobalamin + 0.0018061 Anteisoheptadecanoyllipoteichoic acid (n=24), linked, unsubstituted + 0.0018061 Anteisoheptadecanoyllipoteichoic acid (n=24), linked, N-acetyl-D-glucosamine + 0.0018061 Anteisoheptadecanoyllipoteichoic acid (n=24), linked, D-alanine substituted + 0.0018061 Anteisoheptadecanoyllipoteichoic acid (n=24), linked, glucose substituted + 0.26756 L-alanine + 0.0079397 S-Adenosyl-L-methionine + 0.1934 L-arginine + 0.14833 L-asparagine + 0.14833 L-aspartate + 41.2914 ATP + 0.0079397 calcium(2+) + 0.0079397 Chloride + 0.0085871 cardiolipin (tetraoctadecanoyl, n-C18:0) + 0.0085871 cardiolipin (14-methyl-hexadecanoyl, anteiso-C17) + 0.0085871 cardiolipin (15-methyl-hexadecanoyl, iso-C17) + 0.0079397 CoA + 0.0079397 Co2+ + 0.026124 CTP + 0.0079397 Cu2+ + 0.056954 L-cysteine + 0.01739 dATP + 0.0094877 dCTP + 0.0094877 dGTP + DNA replication + 0.01739 dTTP + 0.0079397 FAD + 0.0079397 Fe2+ + 0.0079397 Fe3+ + 0.261 L-glutamine + 0.261 L-glutamate + 0.40933 Glycine + 0.0018061 glycerol teichoic acid (n=45), linked, unsubstituted + 0.0018061 glycerol teichoic acid (n=45), linked, D-ala substituted + 0.0018061 glycerol teichoic acid (n=45), linked, glucose substituted + 0.0079397 Reduced glutathione + 0.042403 GTP + 41.257 H+ + 0.081948 L-histidine + 0.0018061 Isoheptadecanoyllipoteichoic acid (n=24), linked, unsubstituted + 0.0018061 Isoheptadecanoyllipoteichoic acid (n=24), linked, N-acetyl-D-glucosamine + 0.0018061 Isoheptadecanoyllipoteichoic acid (n=24), linked, D-alanine substituted + 0.0018061 Isoheptadecanoyllipoteichoic acid (n=24), linked, glucose substituted + 0.27043 L-isoleucine + 0.0079397 potassium + 0.34746 L-leucine + 0.3237 L-lysine + 0.1135 L-methionine + 0.0079397 magnesium + 0.0079397 Mn2+ + 0.0079397 Menaquinone 8 + 0.0079397 NAD+ + 0.0079397 NADP+ + 0.0085871 phosphatidylethanolamine (dioctadecanoyl, n-C18:0) + 0.0085871 Phosphatidylethanolamine (14-methyl-hexadecanoyl, anteiso-C17) + 0.0085871 Phosphatidylethanolamine (15-methyl-hexadecanoyl, iso-C17) + 0.0085871 Phosphatidylglycerol (dioctadecanoyl, n-C18:0) + 0.0085871 Phosphatidylglycerol (14-methyl-hexadecanoyl, anteiso-C17) + 0.0085871 Phosphatidylglycerol (15-methyl-hexadecanoyl, iso-C17) + 0.17619 L-phenylalanine + 0.0079397 Protoheme + 0.16103 L-proline + Protein biosynthesis + 0.0079397 Putrescine + 0.0079397 Pyridoxal 5-phosphate + 0.0079397 Ubiquinone-8 + 0.0079397 Riboflavin + RNA transcription + 0.21675 L-serine + 0.0079397 Siroheme + 0.0079397 sulfate + 0.0079397 Spermidine + 0.0018061 Stearoyllipoteichoic acid (n=24), linked, unsubstituted + 0.0018061 Stearoyllipoteichoic acid (n=24), linked, N-acetyl-D-glucosamine + 0.0018061 Stearoyllipoteichoic acid (n=24), linked, D-alanine substituted + 0.0018061 Stearoyllipoteichoic acid (n=24), linked, glucose substituted + 0.0018061 minor teichoic acid (acetylgalactosamine glucose phosphate, n=30) + 0.0079397 5,6,7,8-Tetrahydrofolate + 0.0079397 Thiamine diphosphate + 0.18684 L-threonine + 0.054496 L-tryptophan + 0.11104 L-tyrosine + 0.0018061 Undecaprenyl diphosphate + 0.028225 UTP + 0.30772 L-valine + 0.0079397 Zinc => 0.0072242 Peptidoglycan polymer (n-1 subunits) + 41.257 ADP + 0.0079397 apoprotein + Produced biomass + 0.0079397 Cobinamide + 0.0079397 5,6-Dimethylbenzimidazole + 45.354 H2O + 41.2491 phosphate + 0.1849 Diphosphate  (cytosol)